AGORA2 Streptococcus pneumoniae GA05578: Fructose and mannose metabolism
Organism: Streptococcus pneumoniae GA05578
7 reactions and 7 genes.

1. D-Fructose 1-Phosphate D-Glyceraldehyde-3-Phosphate-Lyase (FBA2), EC 4.1.2.13
   D-Fructose 1-phosphate ⇌ Dihydroxyacetone phosphate + D-Glyceraldehyde  (cytosol)
   Genes: CN76_RS05875

2. L-fuculose 1-phosphate aldolase (FCLPA), EC 4.1.2.17
   L-Fuculose 1-phosphate ⇌ Dihydroxyacetone phosphate + (S)-lactaldehyde  (cytosol)
   Genes: CN76_RS13590

3. L-fucose isomerase (FCI), EC 5.3.1.25
   L-fucose ⇌ L-fuculose  (cytosol)
   Genes: CN76_RS13550

4. L-fuculokinase (FCLK), EC 2.7.1.51
   ATP + L-fuculose → ADP + L-Fuculose 1-phosphate + H+  (cytosol)
   Genes: CN76_RS13595

5. Hexokinase (D-Fructose:ATP) (HEX7), EC 2.7.1.1, 2.7.1.4
   ATP + D-Fructose → ADP + D-Fructose 6-phosphate + H+  (cytosol)
   Genes: CN76_RS11235

6. Mannose-6-Phosphate Isomerase (MAN6PI), EC 5.3.1.8
   D-Mannose 6-phosphate ⇌ D-Fructose 6-phosphate  (cytosol)
   Genes: CN76_RS06440

7. Alpha-galactosidase (EC 3.2.1.22) (MANA4)
   H2O + mannotriose (beta-1,4) ⇌ D-Galactose + Melibiose  (cytosol)
   Genes: CN76_RS12010